# Non-homologous end-joining - Ensifer adhaerens Casida A
KEGG pathway eah03450
Organism: Ensifer adhaerens Casida A (Prokaryotes > Bacteria > Alphaproteobacteria > Ensifer)
Projected from a reference pathway through KEGG orthologs, so not all of it need apply to this organism.
Class: Genetic Information Processing > Replication and repair

Genes
  FA04_22860: Ku protein [K10979]
  FA04_28320: Ku protein [K10979]
  FA04_28325: Ku protein [K10979]
  FA04_33270: Ku protein [K10979]
  FA04_33275: Ku protein [K10979]
  FA04_13725: ATP-dependent DNA ligase [K01971; EC 6.5.1.1]
  FA04_14840: hypothetical protein [K01971; EC 6.5.1.1]
  FA04_28305: ATP-dependent DNA ligase [K01971; EC 6.5.1.1]
  FA04_28315: ATP-dependent DNA ligase [K01971; EC 6.5.1.1]
  FA04_33110: ATP-dependent DNA ligase [K01971; EC 6.5.1.1]
